Vitamin B6 metabolism in Coxiella burnetii (strain CbuG_Q212)
Subsystem of Path2Models BMID000000141227, a genome-scale metabolic model of Coxiella burnetii (strain CbuG_Q212). It holds 14 reactions and 11 genes.
The model assigns no subsystems; reactions are grouped by the KEGG pathway of their KEGG reaction, so a group may be only a fragment of its pathway. Arrows are two-way because the pipeline did not curate directions.

1. Pyridoxamine-5'-phosphate:oxygen oxidoreductase (deaminating) (MNXR4532_i), EC 1.4.3.5
   H2O + pyridoxamine 5'-phosphate(1-) + dioxygen ⇌ NH4(+) + pyridoxal 5'-phosphate + hydrogen peroxide  (intracellular)
   Genes: CbuG_1077 or MetaCyc_GC8S_1075_MONOMER

2. Pyridoxamine:oxygen oxidoreductase (deaminating) (MNXR14875_i), EC 1.4.3.5
   H2O + dioxygen + pyridoxaminium(1+) ⇌ NH4(+) + hydrogen peroxide + pyridoxal  (intracellular)
   Genes: CbuG_1077

3. Pyridoxine:oxygen oxidoreductase (deaminating) (MNXR4540_i), EC 1.1.3.12, 1.4.3.5
   dioxygen + pyridoxine ⇌ hydrogen peroxide + pyridoxal  (intracellular)
   Genes: CbuG_1077

4. Pyridoxine:NADP+ 4-oxidoreductase (MNXR6914_i), EC 1.1.1.65
   H(+) + pyridoxal + NADPH ⇌ pyridoxine + NADP(+)  (intracellular)
   Genes: CbuG_1077

5. ATP:pyridoxine 5'-phosphotransferase (MNXR4539_i), EC 2.7.1.-, 2.7.1.35
   H(+) + pyridoxine 5'-phosphate(2-) + ADP ⇌ ATP + pyridoxine  (intracellular)

6. ATP:pyridoxal 5'-phosphotransferase (MNXR4538_i), EC 2.7.1.35
   H(+) + pyridoxal 5'-phosphate + ADP ⇌ ATP + pyridoxal  (intracellular)

7. Pyridoxine 5-phosphate:oxygen oxidoreductase (MNXR4138_i), EC 1.4.3.5
   dioxygen + pyridoxine 5'-phosphate(2-) ⇌ pyridoxal 5'-phosphate + hydrogen peroxide  (intracellular)
   Genes: CbuG_1077 or MetaCyc_GC8S_1075_MONOMER

8. pyridoxine 5'-phosphate synthase (MNXR8716_i), EC 2.6.99.2
   H(+) + 2 H2O + pyridoxine 5'-phosphate(2-) + phosphate ⇌ 3-ammonio-2-oxopropyl phosphate(1-) + 1-deoxy-D-xylulose 5-phosphate(2-)  (intracellular)
   Genes: CbuG_0512 or MetaCyc_GC8S_512_MONOMER

9. R07406 (MNXR60406_i), EC 1.1.1.262
   2 H(+) + (2S)-2-amino-3-oxo-4-(phosphonatooxy)butanoate ⇌ 3-ammonio-2-oxopropyl phosphate(1-) + CO(2)  (intracellular)

10. ATP:pyridoxal 5'-phosphotransferase (MNXR4534_i), EC 2.7.1.35
   H(+) + pyridoxamine 5'-phosphate(1-) + ADP ⇌ ATP + pyridoxaminium(1+)  (intracellular)

11. NAD-dependent threonine 4-phosphate dehydrogenase (MNXR56517_i), EC 1.1.1.262
   2 H(+) + NADH(2-) + (2S)-2-amino-3-oxo-4-(phosphonatooxy)butanoate ⇌ 4-(phosphonooxy)-L-threonine + NAD(+)  (intracellular)
   Genes: CbuG_1988 or MetaCyc_GC8S_1983_MONOMER

12. 4-phospho-D-erythronate:NAD+ 2-oxidoreductase (MNXR4160_i), EC 1.1.1.290
   H(+) + NADH(2-) + (R)-3-hydroxy-2-oxo-4-(phosphonatoooxy)butanoate ⇌ 4-O-phosphonato-D-erythronate(3-) + NAD(+)  (intracellular)
   Genes: CbuG_0185 or MetaCyc_GC8S_185_MONOMER

13. D-erythrose 4-phosphate:NAD+ oxidoreductase (MNXR1822_i), EC 1.2.1.72
   H2O + D-erythrose 4-phosphate(2-) + NAD(+) ⇌ 2 H(+) + NADH(2-) + 4-O-phosphonato-D-erythronate(3-)  (intracellular)
   Genes: MetaCyc_GC8S_162_MONOMER

14. O-Phospho-4-hydroxy-L-threonine:2-oxoglutarate aminotransferase (MNXR32039_i), EC 2.6.1.52
   2-oxoglutarate + 4-(phosphonooxy)-L-threonine ⇌ (R)-3-hydroxy-2-oxo-4-(phosphonatoooxy)butanoate + L-glutamate  (intracellular)
   Genes: CbuG_1469 or MetaCyc_GC8S_1467_MONOMER

Genes: CbuG_1077, MetaCyc_GC8S_1075_MONOMER, CbuG_1988, MetaCyc_GC8S_1983_MONOMER, CbuG_1469, MetaCyc_GC8S_1467_MONOMER, CbuG_0185, MetaCyc_GC8S_185_MONOMER, CbuG_0512, MetaCyc_GC8S_512_MONOMER, MetaCyc_GC8S_162_MONOMER